Pentose and glucuronate interconversions in an organism or community that the file does not name
Subsystem of NT5072 (franciscozorrilla/melanie_screen_GEMs), a genome-scale metabolic model of an organism or community that the file does not name. It holds 3 reactions.
The model file names no subsystems; reactions are grouped by the subsystem or pathway that their identifiers have in BiGG, VMH, KEGG or MetaCyc, so a group may be only a fragment of its pathway.

1. Ribitol transport in via proton symporter
   H+ [extracellular space] + Ribitol [extracellular space] → H+ [cytosol] + Ribitol [cytosol]

2. Ribitol dehydrogenase, EC 1.1.1.56
   Nicotinamide adenine dinucleotide + Ribitol ⇌ H+ + Nicotinamide adenine dinucleotide - reduced + D-Ribulose  (cytosol)

3. RBK Dr, EC 2.7.1.16, 2.7.1.47
   ATP + D-Ribulose → ADP + H+ + D-Ribulose 5-phosphate  (cytosol)